Phosphatidylethanolamine Biosynthesis PE(22:5(4Z,7Z,10Z,13Z,16Z)/22:1(13Z)) (SMP0131663, PW133331)

Organism: Mus musculus
Category: Metabolite Pathway / Metabolic
Propagated by homology from PW016644

Summary
Phosphatidylethanolamines (PE) are a class of phospholipids that incorporate a phosphoric acid headgroup into a diacylglycerol backbone. They are the second most abundant phospholipid in eukaryotic cell membranes, and contrary to phosphatidylcholine, it is concentrated with phosphatidylserine in the cell membrane's inner leaflet. In Homo sapiens, there exist two phosphatidylethanolamine biosynthesis pathways. In the visualization, all enzymes that are dark green in colour are membrane-localized. The first pathway synthesizes phosphatidylethanolamine from ethanolamine via the Kennedy pathway. First, the cytosol-localized enzyme choline/ethanolamine kinase catalyzes the conversion of choline into phosphocholine. Second, choline-phosphate cytidylyltransferase, localized to the endoplasmic reticulum membrane, catalyzes the conversion of phosphocholine to CDP-choline. Last, choline/ethanolaminephosphotransferase catalyzes phosphatidylcholine biosynthesis from CDP-choline. It requires either magnesium or manganese ions as cofactors. Phosphatidylethanolamine is also synthesized from phosphatidylserine at the mitochondrial inner membrane by phosphatidylserine decarboxylase. Phosphatidylserine, itself, is synthesized using a base-exchange reaction with phosphatidylcholine. This reaction is catalyzed by phosphatidylserine synthase which is located in the endoplasmic reticulum membrane.

Proteins
Ethanolamine-phosphate cytidylyltransferase (Pcyt2, Q922E4)

Metabolites
Adenosine diphosphate; Adenosine triphosphate; Carbon dioxide; CDP-ethanolamine; Choline; Cytidine monophosphate; Cytidine triphosphate; DG(22:5(4Z,7Z,10Z,13Z,16Z)/22:1(13Z)/0:0); Ethanolamine; Hydrogen Ion; L-Serine; O-Phosphoethanolamine; PC(22:5(4Z,7Z,10Z,13Z,16Z)/22:1(13Z)); PE(22:5(4Z,7Z,10Z,13Z,16Z)/22:1(13Z)); Phosphatidylcholine; PS(22:5(4Z,7Z,10Z,13Z,16Z)/22:1(13Z)); Pyrophosphate

Reactions among these elements
1. Ethanolamine + Adenosine triphosphate => O-Phosphoethanolamine + Adenosine diphosphate + Hydrogen Ion; catalysed by Choline/ethanolamine kinase (Chka)
2. Cytidine triphosphate + O-Phosphoethanolamine => Pyrophosphate + CDP-ethanolamine; catalysed by Ethanolamine-phosphate cytidylyltransferase (Pcyt2)
3. CDP-ethanolamine + DG(22:5(4Z,7Z,10Z,13Z,16Z)/22:1(13Z)/0:0) => Cytidine monophosphate + PE(22:5(4Z,7Z,10Z,13Z,16Z)/22:1(13Z)); catalysed by Choline/ethanolaminephosphotransferase
4. PC(22:5(4Z,7Z,10Z,13Z,16Z)/22:1(13Z)) + L-Serine => Choline + PS(22:5(4Z,7Z,10Z,13Z,16Z)/22:1(13Z)); catalysed by Phosphatidylserine synthase
5. PS(22:5(4Z,7Z,10Z,13Z,16Z)/22:1(13Z)) => PE(22:5(4Z,7Z,10Z,13Z,16Z)/22:1(13Z)) + Carbon dioxide; catalysed by Phosphatidylserine decarboxylase

References
PMID 9714798, PMID 10706593, PMID 19468303, PMID 15489334, PMID 21183079, PMID 9516423